Mus musculus (cnapy-org/metabolic-pathway-maps): Methionine Metabolism
Organism: Mus musculus
5 reactions and 11 genes.

1. Adenosylhomocysteinase (AHCi), EC 3.3.1.1
   S-Adenosyl-L-homocysteine + H2O <=> Adenosine + L-Homocysteine  (cytosol)
   Genes: Ahcyl1 or Ahcy or Ahcyl1

2. Cystathionine beta synthase (CYSTS), EC 4.2.1.22
   L-Homocysteine + L-Serine => L-Cystathionine + H2O  (cytosol)
   Genes: Cbs

3. Methionine synthase (METS), EC 2.1.1.13
   5-Methyltetrahydrofolate + L-Homocysteine => H+ + L-Methionine + 5,6,7,8-Tetrahydrofolate  (cytosol)
   Genes: Mtr

4. Methionine adenosyltransferase (METAT), EC 2.5.1.6
   ATP + H2O + L-Methionine => S-Adenosyl-L-methionine + Phosphate + Diphosphate  (cytosol)
   Genes: (Mat2b and Mat2a) or Mat1a or (Mat2b and Mat2a)

5. DNA (cytosine-5-)-methyltransferase, nucleus (DNAMTn), EC 2.1.1.37
   S-Adenosyl-L-methionine + DNA => S-Adenosyl-L-homocysteine + DNA 5-methylcytosine + H+  (nucleus)
   Genes: Dnmt3a or Trdmt1 or Dnmt3a or Dnmt3b or Dnmt3b or Trdmt1 or Dnmt3a or Trdmt1 or Trdmt1 or Dnmt3a or Trdmt1 or Dnmt3b or Dnmt1 or Dnmt3b or Trdmt1

Genes: Ahcyl1, Ahcy, Cbs, Dnmt3a, Trdmt1, Dnmt3b, Dnmt1, Mat2b, Mat2a, Mat1a, Mtr